# Biosynthesis of nucleotide sugars - Saccharibacillus brassicae
KEGG pathway saca01250
Organism: Saccharibacillus brassicae (Prokaryotes > Bacteria > Bacilli > Saccharibacillus)
Derived from the reference map by orthology, which does not show that the pathway is active here.
Class: Pathway map

UDP-MurNAc biosynthesis, Fru-6P => UDP-MurNAc (module M00995, complete in this genome):
(1) D-Fructose 6-phosphate => D-Glucosamine 6-phosphate. L-Glutamine + D-Fructose 6-phosphate <=> L-Glutamate + D-Glucosamine 6-phosphate (R00768, EC 2.6.1.16). Catalysed by glutamine---fructose-6-phosphate transaminase (isomerizing): glmS (FFV09_07390).
(2) D-Glucosamine 6-phosphate => alpha-D-Glucosamine 1-phosphate. alpha-D-Glucosamine 1-phosphate <=> D-Glucosamine 6-phosphate (R02060, EC 5.4.2.10). Catalysed by phosphoglucosamine mutase: FFV09_07395.
(3) alpha-D-Glucosamine 1-phosphate => N-Acetyl-alpha-D-glucosamine 1-phosphate. Acetyl-CoA + alpha-D-Glucosamine 1-phosphate <=> CoA + N-Acetyl-alpha-D-glucosamine 1-phosphate (R05332, EC 2.3.1.157). Catalysed by bifunctional UDP-N-acetylglucosamine pyrophosphorylase / glucosamine-1-phosphate N-acetyltransferase: glmU (FFV09_10790).
(4) N-Acetyl-alpha-D-glucosamine 1-phosphate => UDP-N-acetyl-alpha-D-glucosamine. UTP + N-Acetyl-alpha-D-glucosamine 1-phosphate <=> Diphosphate + UDP-N-acetyl-alpha-D-glucosamine (R00416, EC 2.7.7.23). Catalysed by bifunctional UDP-N-acetylglucosamine pyrophosphorylase / glucosamine-1-phosphate N-acetyltransferase: glmU.
(5) UDP-N-acetyl-alpha-D-glucosamine => UDP-N-acetyl-3-(1-carboxyvinyl)-D-glucosamine. Phosphoenolpyruvate + UDP-N-acetyl-alpha-D-glucosamine <=> UDP-N-acetyl-3-(1-carboxyvinyl)-D-glucosamine + Orthophosphate (R00660, EC 2.5.1.7). Catalysed by UDP-N-acetylglucosamine 1-carboxyvinyltransferase: murA (FFV09_08455), FFV09_11130.
(6) UDP-N-acetyl-3-(1-carboxyvinyl)-D-glucosamine => UDP-N-acetylmuramate. UDP-N-acetylmuramate + NAD+ <=> UDP-N-acetyl-3-(1-carboxyvinyl)-D-glucosamine + NADH + H+ (R03191, EC 1.3.1.98). Catalysed by UDP-N-acetylmuramate dehydrogenase: FFV09_20705. Alternatively: UDP-N-acetylmuramate + NADP+ <=> UDP-N-acetyl-3-(1-carboxyvinyl)-D-glucosamine + NADPH + H+ (R03192, EC 1.3.1.98). Catalysed by UDP-N-acetylmuramate dehydrogenase: FFV09_20705.

dTDP-L-Rha biosynthesis, Glc-1P => dTDP-L-Rha (module M00793, complete in this genome):
(1) D-Glucose 1-phosphate => dTDP-glucose. dTTP + D-Glucose 1-phosphate <=> Diphosphate + dTDP-glucose (R02328, EC 2.7.7.24). Catalysed by glucose-1-phosphate thymidylyltransferase: FFV09_07990.
(2) dTDP-glucose => dTDP-4-oxo-6-deoxy-D-glucose. dTDP-glucose <=> dTDP-4-oxo-6-deoxy-D-glucose + H2O (R06513, EC 4.2.1.46). Catalysed by dTDP-glucose 4,6-dehydratase: rfbB (FFV09_07980).
(3) dTDP-4-oxo-6-deoxy-D-glucose <=> dTDP-4-dehydro-beta-L-rhamnose (R06514, EC 5.1.3.13). Catalysed by dTDP-4-dehydrorhamnose 3,5-epimerase: rfbC (FFV09_07985).
(4) dTDP-4-dehydro-beta-L-rhamnose => dTDP-L-rhamnose. dTDP-L-rhamnose + NADP+ <=> dTDP-4-dehydro-beta-L-rhamnose + NADPH + H+ (R02777, EC 1.1.1.133). Catalysed by dTDP-4-dehydrorhamnose reductase: rfbD (FFV09_07975).

UDP-Glc biosynthesis, Glc => UDP-Glc (module M00549, complete in this genome):
(1) alpha-D-Glucose => alpha-D-Glucose 6-phosphate. ATP + alpha-D-Glucose <=> ADP + alpha-D-Glucose 6-phosphate (R01786, EC 2.7.1.2). Catalysed by glucokinase: FFV09_06115, FFV09_11330.
(2) alpha-D-Glucose 6-phosphate => D-Glucose 1-phosphate. D-Glucose 1-phosphate <=> alpha-D-Glucose 6-phosphate (R00959, EC 5.4.2.2). Catalysed by phosphoglucomutase: FFV09_08425.
(3) D-Glucose 1-phosphate => UDP-glucose. UTP + D-Glucose 1-phosphate <=> Diphosphate + UDP-glucose (R00289, EC 2.7.7.9). Catalysed by UTP--glucose-1-phosphate uridylyltransferase: galU (FFV09_07950), galU (FFV09_20140).

UDP-Gal biosynthesis, Gal => UDP-Gal (module M00554, complete in this genome):
(1) alpha-D-Galactose => alpha-D-Galactose 1-phosphate. ATP + alpha-D-Galactose <=> ADP + alpha-D-Galactose 1-phosphate (R01092, EC 2.7.1.6). Catalysed by galactokinase: FFV09_03560, FFV09_11500.
(2) alpha-D-Galactose 1-phosphate => UDP-alpha-D-galactose. UDP-glucose + alpha-D-Galactose 1-phosphate <=> D-Glucose 1-phosphate + UDP-alpha-D-galactose (R00955, EC 2.7.7.12). Catalysed by UDPglucose--hexose-1-phosphate uridylyltransferase: FFV09_03550.

GDP-Man biosynthesis, Fru-6P => GDP-Man (module M01000, partly present):
(1) D-Fructose 6-phosphate <=> D-Mannose 6-phosphate. D-Mannose 6-phosphate <=> D-Fructose 6-phosphate (R00772, EC 5.3.1.8). Catalysed by mannose-6-phosphate isomerase: manA (FFV09_06120).
(2) D-Mannose 6-phosphate => D-Mannose 1-phosphate. Reaction R01818. No gene is listed for this step.
(3) D-Mannose 1-phosphate => GDP-mannose. GTP + D-Mannose 1-phosphate <=> Diphosphate + GDP-mannose (R00885, EC 2.7.7.13). Catalysed by mannose-1-phosphate guanylyltransferase: FFV09_20145.

Further reactions:
* UDP-glucose => UDP-glucuronate. UDP-glucose + H2O + 2 NAD+ <=> UDP-glucuronate + 2 NADH + 2 H+ (R00286, EC 1.1.1.22). Catalysed by UDPglucose 6-dehydrogenase: FFV09_20115.
* UDP-N-acetyl-alpha-D-glucosamine <=> UDP-N-acetyl-D-mannosamine (R00420, EC 5.1.3.14). Catalysed by UDP-N-acetylglucosamine 2-epimerase (non-hydrolysing): FFV09_08515.
* UDP-glucose <=> UDP-alpha-D-galactose (R00291, EC 5.1.3.2). Catalysed by UDP-glucose 4-epimerase: galE (FFV09_03555).
* D-Glucose 1-phosphate => ADP-glucose. ATP + D-Glucose 1-phosphate <=> Diphosphate + ADP-glucose (R00948, EC 2.7.7.27). Catalysed by glucose-1-phosphate adenylyltransferase: glgD (FFV09_06160), FFV09_06165, FFV09_22505.
* alpha-D-Glucose 6-phosphate <=> D-Fructose 6-phosphate (R13199, EC 5.3.1.9). Catalysed by glucose-6-phosphate isomerase: FFV09_17180.
* D-Fructose => D-Fructose 6-phosphate. ATP + D-Fructose <=> ADP + D-Fructose 6-phosphate (R00760, EC 2.7.1.4). Catalysed by fructokinase: FFV09_15480, FFV09_16165, FFV09_17540.

Modules complete in this genome:
* UDP-Glc biosynthesis, Glc => UDP-Glc (M00549)
* UDP-Gal biosynthesis, Gal => UDP-Gal (M00554)
* dTDP-L-Rha biosynthesis, Glc-1P => dTDP-L-Rha (M00793)
* UDP-GlcNAc biosynthesis, prokaryotes, Fru-6P => UDP-GlcNAc (M00909)
* UDP-MurNAc biosynthesis, Fru-6P => UDP-MurNAc (M00995)
